Cardiolipin Biosynthesis CL(a-13:0/a-17:0/i-16:0/a-17:0)[rac] (SMP0366370)

Organism: Homo sapiens
Category: Metabolite Pathway / Metabolic

Description:
Cardiolipin (CL) is an important component of the inner mitochondrial membrane where it constitutes about 20% of the total lipid composition. It is essential for the optimal function of numerous enzymes that are involved in mitochondrial energy metabolism (Wikipedia). Cardiolipin biosynthesis occurs mainly in the mitochondria, but there also exists an alternative synthesis route for CDP-diacylglycerol that takes place in the endoplasmic reticulum. This second route may supplement this pathway. All membrane-localized enzymes are coloured dark green in the image. First, dihydroxyacetone phosphate (or glycerone phosphate) from glycolysis is used by the cytosolic enzyme glycerol-3-phosphate dehydrogenase [NAD(+)] to synthesize sn-glycerol 3-phosphate. Second, the mitochondrial outer membrane enzyme glycerol-3-phosphate acyltransferase esterifies an acyl-group to the sn-1 position of sn-glycerol 3-phosphate to form 1-acyl-sn-glycerol 3-phosphate (lysophosphatidic acid or LPA). Third, the enzyme 1-acyl-sn-glycerol-3-phosphate acyltransferase converts LPA into phosphatidic acid (PA or 1,2-diacyl-sn-glycerol 3-phosphate) by esterifying an acyl-group to the sn-2 position of the glycerol backbone. PA is then transferred to the inner mitochondrial membrane to continue cardiolipin synthesis. Fourth, magnesium-dependent phosphatidate cytidylyltransferase catalyzes the conversion of PA into CDP-diacylglycerol. Fifth, CDP-diacylglycerol--glycerol-3-phosphate 3-phosphatidyltransferase synthesizes phosphatidylglycerophosphate (PGP). Sixth, phosphatidylglycerophosphatase and protein-tyrosine phosphatase dephosphorylates PGP to form phosphatidylglycerol (PG). Last, cardiolipin synthase catalyzes the synthesis of cardiolipin by transferring a phosphatidyl group from a second CDP-diacylglycerol to PG. It requires a divalent metal cation cofactor.

Reactions among these elements:
1. Dihydroxyacetone phosphate + NADH => Glycerol 3-phosphate + NAD; catalysed by Glycerol-3-phosphate dehydrogenase [NAD(+)], cytoplasmic (GPD1)
2. Anteisotridecanoyl-CoA + Glycerol 3-phosphate => Coenzyme A + LysoPA(a-13:0/0:0); catalysed by Glycerol-3-phosphate acyltransferase (GPAM)
3. LysoPA(a-13:0/0:0) + Anteisoheptadecanoyl-CoA => PA(a-13:0/a-17:0) + Coenzyme A; catalysed by 1-Acyl-sn-glycerol-3-phosphate acyltransferase epsilon (AGPAT5)
4. Cytidine triphosphate + PA(a-13:0/a-17:0) => Pyrophosphate + CDP-DG(a-13:0/a-17:0); catalysed by Phosphatidate cytidylyltransferase 2 (CDS2)
5. CDP-DG(a-13:0/a-17:0) + Glycerol 3-phosphate => PGP(a-13:0/a-17:0) + Cytidine monophosphate; catalysed by CDP-diacylglycerol--glycerol-3-phosphate 3-phosphatidyltransferase, mitochondrial (PGS1)

Proteins:
Glycerol-3-phosphate dehydrogenase [NAD(+)], cytoplasmic (GPD1, P21695); 1-Acyl-sn-glycerol-3-phosphate acyltransferase epsilon (AGPAT5, Q9NUQ2); Phosphatidate cytidylyltransferase 2 (CDS2, O95674); CDP-diacylglycerol--glycerol-3-phosphate 3-phosphatidyltransferase, mitochondrial (PGS1, Q32NB8); Phosphatidylglycerophosphatase and protein-tyrosine phosphatase 1 (PTPMT1, Q8WUK0); Cardiolipin synthase (CRLS1, Q9UJA2); Glycerol-3-phosphate acyltransferase

Genes in the diagram:
GPAM

Metabolites:
Anteisoheptadecanoyl-CoA; Anteisotridecanoyl-CoA; CDP-DG(a-13:0/a-17:0); CDP-DG(i-16:0/a-17:0); Coenzyme A; Cytidine monophosphate; Cytidine triphosphate; Dihydroxyacetone phosphate; Glycerol 3-phosphate; Hydrogen Ion; LysoPA(a-13:0/0:0); NAD; NADH; PA(a-13:0/a-17:0); PG(16:0/16:0); PGP(a-13:0/a-17:0); Phosphate; Pyrophosphate; Water

References:
PMID 16678169, PMID 21173190, PMID 22409430, PMID 16460752, PMID 24549054, PMID 7772607, PMID 14702039, PMID 17974005